Nucleotide metabolism - Neisseria elongata
KEGG pathway nel01232
Organism: Neisseria elongata (Prokaryotes > Bacteria > Betaproteobacteria > Neisseria)
Projected from a reference pathway through KEGG orthologs, so not all of it need apply to this organism.
Class: Pathway map

Deoxyribonucleotide biosynthesis, ADP/GDP/CDP/UDP => dATP/dGTP/dCTP/dUTP (module M00053, complete in this genome):
Step 1: ADP => dADP. dADP + Thioredoxin disulfide + H2O <=> Thioredoxin + ADP (R02017, EC 1.17.4.1). Catalysed by ribonucleoside-diphosphate reductase alpha chain: NELON_03940; ribonucleoside-diphosphate reductase beta chain: NELON_03950.
Step 2: dADP <=> dATP. ATP + dADP <=> ADP + dATP (R01137, EC 2.7.4.6). Catalysed by nucleoside-diphosphate kinase: NELON_04795.
Step 3: New starting compound: GDP => dGDP. dGDP + Thioredoxin disulfide + H2O <=> GDP + Thioredoxin (R02019, EC 1.17.4.1). Catalysed by ribonucleoside-diphosphate reductase alpha chain: NELON_03940; ribonucleoside-diphosphate reductase beta chain: NELON_03950.
Step 4: dGDP <=> dGTP. ATP + dGDP <=> ADP + dGTP (R01857, EC 2.7.4.6). Catalysed by nucleoside-diphosphate kinase: NELON_04795.
Step 5: New starting compound: CDP => dCDP. dCDP + Thioredoxin disulfide + H2O <=> Thioredoxin + CDP (R02024, EC 1.17.4.1). Catalysed by ribonucleoside-diphosphate reductase alpha chain: NELON_03940; ribonucleoside-diphosphate reductase beta chain: NELON_03950.
Step 6: dCDP <=> dCTP. ATP + dCDP <=> ADP + dCTP (R02326, EC 2.7.4.6). Catalysed by nucleoside-diphosphate kinase: NELON_04795.
Step 7: New starting compound: UDP <=> dUDP. dUDP + Thioredoxin disulfide + H2O <=> Thioredoxin + UDP (R02018, EC 1.17.4.1). Catalysed by ribonucleoside-diphosphate reductase alpha chain: NELON_03940; ribonucleoside-diphosphate reductase beta chain: NELON_03950.
Step 8: dUDP <=> dUTP. ATP + dUDP <=> ADP + dUTP (R02331, EC 2.7.4.6). Catalysed by nucleoside-diphosphate kinase: NELON_04795.

Pyrimidine deoxyribonucleotide biosynthesis, UDP => dTTP (module M00938, complete in this genome):
Step 1: UDP <=> dUDP. Reaction R02018 (NELON_03940, NELON_03950), as in step 7 of module M00053.
Step 2: dUDP <=> dUTP. Reaction R02331 (NELON_04795), as in step 8 of module M00053.
Step 3: dUTP => dUMP. dUTP + H2O <=> dUMP + Diphosphate (R02100, EC 3.6.1.23). Catalysed by dUTP diphosphatase: NELON_06675.
Step 4: dUMP => dTMP. dUMP + 5,10-Methylenetetrahydrofolate <=> Dihydrofolate + dTMP (R02101, EC 2.1.1.45). Catalysed by thymidylate synthase: NELON_03485.
Step 5: dTMP => dTDP. ATP + dTMP <=> ADP + dTDP (R02094, EC 2.7.4.9). Catalysed by dTMP kinase: tmk (NELON_08085).
Step 6: dTDP <=> dTTP. ATP + dTDP <=> ADP + dTTP (R02093, EC 2.7.4.6). Catalysed by nucleoside-diphosphate kinase: NELON_04795.

Guanine ribonucleotide biosynthesis, IMP => GDP,GTP (module M00050, complete in this genome):
Step 1: IMP => Xanthosine 5'-phosphate. IMP + NAD+ + H2O <=> Xanthosine 5'-phosphate + NADH + H+ (R01130, EC 1.1.1.205). Catalysed by IMP dehydrogenase: NELON_10445.
Step 2: Xanthosine 5'-phosphate => GMP. ATP + Xanthosine 5'-phosphate + Ammonia <=> AMP + Diphosphate + GMP (R01230, EC 6.3.5.2). Catalysed by GMP synthase (glutamine-hydrolysing): guaA (NELON_06630). Alternatively: ATP + Xanthosine 5'-phosphate + L-Glutamine + H2O <=> AMP + Diphosphate + GMP + L-Glutamate (R01231, EC 6.3.5.2). Catalysed by GMP synthase (glutamine-hydrolysing): guaA.
Step 3: GMP <=> GDP. ATP + GMP <=> ADP + GDP (R00332, EC 2.7.4.8). Catalysed by guanylate kinase: NELON_08905.
Step 4: GDP <=> GTP. ATP + GDP <=> ADP + GTP (R00330, EC 2.7.4.6). Catalysed by nucleoside-diphosphate kinase: NELON_04795.

Pyrimidine ribonucleotide biosynthesis, UMP => UDP/UTP,CDP/CTP (module M00052, complete in this genome):
Step 1: UMP <=> UDP. ATP + UMP <=> ADP + UDP (R00158, EC 2.7.4.22). Catalysed by uridylate kinase: NELON_01675.
Step 2: UDP <=> UTP. ATP + UDP <=> ADP + UTP (R00156, EC 2.7.4.6). Catalysed by nucleoside-diphosphate kinase: NELON_04795.
Step 3: UTP => CTP. ATP + UTP + Ammonia <=> ADP + Orthophosphate + CTP (R00571, EC 6.3.4.2). Catalysed by CTP synthase: pyrG (NELON_06430). Alternatively: ATP + UTP + L-Glutamine + H2O <=> ADP + Orthophosphate + CTP + L-Glutamate (R00573, EC 6.3.4.2). Catalysed by CTP synthase: pyrG.
Step 4: CTP <=> CDP. ATP + CDP <=> ADP + CTP (R00570, EC 2.7.4.6). Catalysed by nucleoside-diphosphate kinase: NELON_04795.

Adenine ribonucleotide biosynthesis, IMP => ADP,ATP (module M00049, complete in this genome):
Step 1: IMP => N6-(1,2-Dicarboxyethyl)-AMP. GTP + IMP + L-Aspartate <=> GDP + Orthophosphate + N6-(1,2-Dicarboxyethyl)-AMP (R01135, EC 6.3.4.4). Catalysed by adenylosuccinate synthase: NELON_06550.
Step 2: N6-(1,2-Dicarboxyethyl)-AMP => AMP. N6-(1,2-Dicarboxyethyl)-AMP <=> Fumarate + AMP (R01083, EC 4.3.2.2). Catalysed by adenylosuccinate lyase: NELON_01315.
Step 3: AMP <=> ADP. ATP + AMP <=> 2 ADP (R00127, EC 2.7.4.3). Catalysed by adenylate kinase: NELON_05065.
Step 4: ADP <=> ATP. ATP + NDP <=> ADP + Nucleoside triphosphate (R00331, EC 2.7.4.6). Catalysed by nucleoside-diphosphate kinase: NELON_04795.

Adenine ribonucleotide degradation, AMP => Urate (module M00958, partly present):
Step 1: AMP => IMP. Reaction R00181. No gene is listed for this step.
Step 2: IMP => Inosine. IMP + H2O <=> Inosine + Orthophosphate (R01126, EC 3.1.3.5). Catalysed by 5'-nucleotidase: NELON_05610; 5'/3'-nucleotidase: NELON_09775.
Step 3: From the substrate of step 1: AMP => Adenosine. AMP + H2O <=> Adenosine + Orthophosphate (R00183, EC 3.1.3.5). Catalysed by 5'-nucleotidase: NELON_05610; 5'/3'-nucleotidase: NELON_09775.
Step 4: Adenosine => Inosine. Adenosine + H2O <=> Inosine + Ammonia (R01560, EC 3.5.4.4). Catalysed by purine-nucleoside/S-methyl-5'-thioadenosine phosphorylase / adenosine deaminase: NELON_05680.
Step 5: Inosine <=> Hypoxanthine. Inosine + Orthophosphate <=> Hypoxanthine + alpha-D-Ribose 1-phosphate (R01863, EC 2.4.2.1). Catalysed by purine-nucleoside/S-methyl-5'-thioadenosine phosphorylase / adenosine deaminase: NELON_05680.
Step 6: Hypoxanthine => Xanthine. Reaction R01768 or R01769. No gene is listed for this step.
Step 7: Xanthine => Urate. Reaction R02103 or R02107. No gene is listed for this step.

Guanine ribonucleotide degradation, GMP => Urate (module M00959, partly present):
Step 1: GMP => Guanosine. GMP + H2O <=> Guanosine + Orthophosphate (R01227, EC 3.1.3.5). Catalysed by 5'-nucleotidase: NELON_05610; 5'/3'-nucleotidase: NELON_09775.
Step 2: Guanosine <=> Guanine. Guanosine + Orthophosphate <=> Guanine + alpha-D-Ribose 1-phosphate (R02147, EC 2.4.2.1). Catalysed by purine-nucleoside/S-methyl-5'-thioadenosine phosphorylase / adenosine deaminase: NELON_05680.
Step 3: Guanine => Xanthine. Reaction R01676. No gene is listed for this step.
Step 4: Xanthine => Urate. Reaction R02103 or R02107. No gene is listed for this step.

Further reactions:
* Adenine <=> AMP. AMP + Diphosphate <=> Adenine + 5-Phospho-alpha-D-ribose 1-diphosphate (R00190, EC 2.4.2.7). Catalysed by adenine phosphoribosyltransferase: NELON_08910.
* dGTP => Deoxyguanosine. dGTP + H2O <=> Deoxyguanosine + Triphosphate (R01856, EC 3.1.5.1). Catalysed by dGTPase: NELON_09440.
* dGMP => Deoxyguanosine. dGMP + H2O <=> Deoxyguanosine + Orthophosphate (R01968, EC 3.1.3.5). Catalysed by 5'-nucleotidase: NELON_05610; 5'/3'-nucleotidase: NELON_09775.
* dGMP <=> dGDP. ATP + dGMP <=> ADP + dGDP (R02090, EC 2.7.4.8). Catalysed by guanylate kinase: NELON_08905.
* Uracil => UMP. UMP + Diphosphate <=> Uracil + 5-Phospho-alpha-D-ribose 1-diphosphate (R00966, EC 2.4.2.9). Catalysed by uracil phosphoribosyltransferase: upp (NELON_04100).
* UMP => Uridine. UMP + H2O <=> Uridine + Orthophosphate (R00963, EC 3.1.3.5). Catalysed by 5'-nucleotidase: NELON_05610; 5'/3'-nucleotidase: NELON_09775.
* CMP => Cytidine. CMP + H2O <=> Cytidine + Orthophosphate (R00511, EC 3.1.3.5). Catalysed by 5'-nucleotidase: NELON_05610; 5'/3'-nucleotidase: NELON_09775.
* CMP <=> CDP. ATP + CMP <=> ADP + CDP (R00512, EC 2.7.4.25). Catalysed by CMP/dCMP kinase: NELON_04775.
* dUMP => dUDP. ATP + dUMP <=> ADP + dUDP (R02098, EC 2.7.4.9). Catalysed by dTMP kinase: tmk.
* dUMP => Deoxyuridine. dUMP + H2O <=> Deoxyuridine + Orthophosphate (R02102, EC 3.1.3.5). Catalysed by 5'-nucleotidase: NELON_05610; 5'/3'-nucleotidase: NELON_09775.
* dCMP => Deoxycytidine. dCMP + H2O <=> Deoxycytidine + Orthophosphate (R01664, EC 3.1.3.5). Catalysed by 5'-nucleotidase: NELON_05610; 5'/3'-nucleotidase: NELON_09775.
* dCMP <=> dCDP. ATP + dCMP <=> ADP + dCDP (R01665, EC 2.7.4.25). Catalysed by CMP/dCMP kinase: NELON_04775.
* dCTP => dUTP. dCTP + H2O <=> dUTP + Ammonia (R02325, EC 3.5.4.13). Catalysed by dCTP deaminase: dcd (NELON_06910).
* dTMP => Thymidine. dTMP + H2O <=> Thymidine + Orthophosphate (R01569, EC 3.1.3.5). Catalysed by 5'-nucleotidase: NELON_05610; 5'/3'-nucleotidase: NELON_09775.
* dTTP => dTMP. dTTP + H2O <=> dTMP + Diphosphate (R11323, EC 3.6.1.-). Catalysed by nucleoside triphosphate pyrophosphatase: NELON_03010.
* Adenosine <=> Adenine. Adenosine + Orthophosphate <=> Adenine + alpha-D-Ribose 1-phosphate (R01561, EC 2.4.2.1). Catalysed by purine-nucleoside/S-methyl-5'-thioadenosine phosphorylase / adenosine deaminase: NELON_05680.
* Xanthosine 5'-phosphate => Xanthosine. Xanthosine 5'-phosphate + H2O <=> Xanthosine + Orthophosphate (R02719, EC 3.1.3.5). Catalysed by 5'-nucleotidase: NELON_05610; 5'/3'-nucleotidase: NELON_09775.
* ATP => dATP. ATP + Formate <=> dATP + CO2 + H2O (R11634, EC 1.1.98.6). Catalysed by ribonucleoside-triphosphate reductase (formate): NELON_06395.
* GTP => dGTP. GTP + Formate <=> dGTP + CO2 + H2O (R11633, EC 1.1.98.6). Catalysed by ribonucleoside-triphosphate reductase (formate): NELON_06395.
* UTP => UMP. UTP + H2O <=> UMP + Diphosphate (R00662, EC 3.6.1.-). Catalysed by nucleoside triphosphate pyrophosphatase: NELON_03010.
* UTP => dUTP. UTP + Formate <=> dUTP + CO2 + H2O (R11635, EC 1.1.98.6). Catalysed by ribonucleoside-triphosphate reductase (formate): NELON_06395.
* CTP => CMP. CTP + H2O <=> CMP + Diphosphate (R00515, EC 3.6.1.-). Catalysed by nucleoside triphosphate pyrophosphatase: NELON_03010.
* CTP => dCTP. CTP + Formate <=> dCTP + CO2 + H2O (R11636, EC 1.1.98.6). Catalysed by ribonucleoside-triphosphate reductase (formate): NELON_06395.
* XTP => Xanthosine 5'-phosphate. XTP + H2O <=> Xanthosine 5'-phosphate + Diphosphate (R02720, EC 3.6.1.66). Catalysed by XTP/dITP diphosphohydrolase: NELON_08020.
* dIDP <=> dITP. ATP + dIDP <=> ADP + dITP (R03530, EC 2.7.4.6). Catalysed by nucleoside-diphosphate kinase: NELON_04795.
* dITP => 2'-Deoxyinosine 5'-phosphate. dITP + H2O <=> 2'-Deoxyinosine 5'-phosphate + Diphosphate (R03531, EC 3.6.1.66). Catalysed by XTP/dITP diphosphohydrolase: NELON_08020.
* 2'-Deoxyinosine 5'-phosphate => Deoxyinosine. 2'-Deoxyinosine 5'-phosphate + H2O <=> Deoxyinosine + Orthophosphate (R12958, EC 3.1.3.5). Catalysed by 5'-nucleotidase: NELON_05610; 5'/3'-nucleotidase: NELON_09775.
* IDP <=> ITP. ATP + IDP <=> ADP + ITP (R00722, EC 2.7.4.6). Catalysed by nucleoside-diphosphate kinase: NELON_04795.
* dAMP <=> dADP. ATP + dAMP <=> ADP + dADP (R01547, EC 2.7.4.3). Catalysed by adenylate kinase: NELON_05065.
* dAMP => Deoxyadenosine. dAMP + H2O <=> Deoxyadenosine + Orthophosphate (R02088, EC 3.1.3.5). Catalysed by 5'-nucleotidase: NELON_05610; 5'/3'-nucleotidase: NELON_09775.

Modules complete in this genome:
* Adenine ribonucleotide biosynthesis, IMP => ADP,ATP (M00049)
* Guanine ribonucleotide biosynthesis, IMP => GDP,GTP (M00050)
* Pyrimidine ribonucleotide biosynthesis, UMP => UDP/UTP,CDP/CTP (M00052)
* Deoxyribonucleotide biosynthesis, ADP/GDP/CDP/UDP => dATP/dGTP/dCTP/dUTP (M00053)
* Pyrimidine deoxyribonucleotide biosynthesis, UDP => dTTP (M00938)
